84112.3 (emmamglass/PATHGENN): Chloroalkane and chloroalkene degradation
Organism: Eggerthella lenta
5 reactions and 7 genes.
The model file names no subsystems; reactions are grouped by the subsystem or pathway that their identifiers have in BiGG, VMH, KEGG or MetaCyc, so a group may be only a fragment of its pathway.
Identifiers like pef:A7E78_00110 are KEGG genes, often of other species, which seem to stand in for this genome's matching genes.

1. acetaldehyde hydro-lyase, EC 4.2.1.112
   Ethyne + H2O → Acetaldehyde  (cytosol)
   Genes: pef:A7E78_00110 or pace:A6070_04635

2. cis-3-Chloro-2-propene-1-ol:NAD+ oxidoreductase, EC 1.1.1.1
   cis-3-Chloro-2-propene-1-ol + NAD ⇌ cis-3-Chloroallyl aldehyde + NADH + H+  (cytosol)
   Genes: ele:Elen_2478

3. rxn06890, EC 1.2.1.3
   H2O + cis-3-Chloroallyl aldehyde → cis-3-Chloroacrylic acid + 3 H+  (cytosol)
   Genes: ele:Elen_1838 or ele:Elen_2479

4. Reduced Ferredoxin:Acetylene Oxidoreductase (Atp-Hydrolysing), EC 1.18.6.1
   H2O + ATP + H+ + Ethyne + Reducedferredoxin ⇌ Ethylene + ADP + Phosphate + Oxidizedferredoxin  (cytosol)
   Genes: nik:F5I99_00255 or rpx:Rpdx1_2420

5. Chloroacetaldehyde:NAD+ oxidoreductase, EC 1.2.1.-, 1.2.1.3
   2-Chloroethanal + H2O + NAD ⇌ Chloroacetic acid + NADH + 2 H+  (cytosol)
   Genes: ele:Elen_1838 or ele:Elen_2479

Genes: pef:A7E78_00110, pace:A6070_04635, ele:Elen_2478, nik:F5I99_00255, rpx:Rpdx1_2420, ele:Elen_1838, ele:Elen_2479